Pathway: Valine, leucine and isoleucine biosynthesis - Sphingopyxis sp. MG
KEGG pathway spho00290
Organism: Sphingopyxis sp. MG (Prokaryotes > Bacteria > Alphaproteobacteria > Sphingopyxis)
Projected from a reference pathway through KEGG orthologs, so not all of it need apply to this organism.
Class: Metabolism > Amino acid metabolism

## Valine/isoleucine biosynthesis, pyruvate => valine / 2-oxobutanoate => isoleucine (module M00019, complete in this genome)
1) Pyruvate => (S)-2-Acetolactate. (S)-2-Acetolactate + CO2 <=> 2 Pyruvate (R00226, EC 2.2.1.6). Catalysed by acetolactate synthase I/II/III large subunit: C3E99_03535, C3E99_05315, ilvB (C3E99_05840), C3E99_12420, C3E99_12650; acetolactate synthase I/III small subunit: C3E99_05835.
2) (S)-2-Acetolactate <=> 3-Hydroxy-3-methyl-2-oxobutanoic acid (R05071, EC 1.1.1.86). Catalysed by ketol-acid reductoisomerase: C3E99_05830.
3) 3-Hydroxy-3-methyl-2-oxobutanoic acid <=> (R)-2,3-Dihydroxy-3-methylbutanoate. (R)-2,3-Dihydroxy-3-methylbutanoate + NADP+ <=> 3-Hydroxy-3-methyl-2-oxobutanoic acid + NADPH + H+ (R04440, EC 1.1.1.86). Catalysed by ketol-acid reductoisomerase: C3E99_05830.
  Alternative to steps 2-3: (S)-2-Acetolactate => (R)-2,3-Dihydroxy-3-methylbutanoate. (R)-2,3-Dihydroxy-3-methylbutanoate + NADP+ <=> (S)-2-Acetolactate + NADPH + H+ (R04439, EC 1.1.1.86). Catalysed by ketol-acid reductoisomerase: C3E99_05830.
4) (R)-2,3-Dihydroxy-3-methylbutanoate => 3-Methyl-2-oxobutanoic acid. (R)-2,3-Dihydroxy-3-methylbutanoate <=> 3-Methyl-2-oxobutanoic acid + H2O (R04441, EC 4.2.1.9). Catalysed by dihydroxy-acid dehydratase: C3E99_09210.
5) 3-Methyl-2-oxobutanoic acid => L-Valine. L-Valine + 2-Oxoglutarate <=> 3-Methyl-2-oxobutanoic acid + L-Glutamate (R01214, EC 2.6.1.42). Catalysed by branched-chain amino acid aminotransferase: C3E99_01540, C3E99_08940.
6) New starting compound: 2-Oxobutanoate => (S)-2-Aceto-2-hydroxybutanoate. Pyruvate + 2-Oxobutanoate <=> (S)-2-Aceto-2-hydroxybutanoate + CO2 (R08648, EC 2.2.1.6). Catalysed by acetolactate synthase I/II/III large subunit: C3E99_03535, C3E99_05315, ilvB, C3E99_12420, C3E99_12650; acetolactate synthase I/III small subunit: C3E99_05835.
7) (S)-2-Aceto-2-hydroxybutanoate <=> (R)-3-Hydroxy-3-methyl-2-oxopentanoate (R05069, EC 1.1.1.86). Catalysed by ketol-acid reductoisomerase: C3E99_05830.
8) (R)-3-Hydroxy-3-methyl-2-oxopentanoate <=> (R)-2,3-Dihydroxy-3-methylpentanoate. (R)-2,3-Dihydroxy-3-methylpentanoate + NADP+ <=> (R)-3-Hydroxy-3-methyl-2-oxopentanoate + NADPH + H+ (R05068, EC 1.1.1.86). Catalysed by ketol-acid reductoisomerase: C3E99_05830.
9) (R)-2,3-Dihydroxy-3-methylpentanoate => (S)-3-Methyl-2-oxopentanoic acid. (R)-2,3-Dihydroxy-3-methylpentanoate <=> (S)-3-Methyl-2-oxopentanoic acid + H2O (R05070, EC 4.2.1.9). Catalysed by dihydroxy-acid dehydratase: C3E99_09210.
10) (S)-3-Methyl-2-oxopentanoic acid => L-Isoleucine. L-Isoleucine + 2-Oxoglutarate <=> (S)-3-Methyl-2-oxopentanoic acid + L-Glutamate (R02199, EC 2.6.1.42). Catalysed by branched-chain amino acid aminotransferase: C3E99_01540, C3E99_08940.

## Leucine biosynthesis, 2-oxoisovalerate => 2-oxoisocaproate (module M00432, complete in this genome)
1) 3-Methyl-2-oxobutanoic acid + Acetyl-CoA => alpha-Isopropylmalate. alpha-Isopropylmalate + CoA <=> Acetyl-CoA + 3-Methyl-2-oxobutanoic acid + H2O (R01213, EC 2.3.3.13). Catalysed by 2-isopropylmalate synthase: leuA (C3E99_05800).
2) alpha-Isopropylmalate <=> (2R,3S)-3-Isopropylmalate. alpha-Isopropylmalate <=> 2-Isopropylmaleate + H2O (R03968, EC 4.2.1.33). Catalysed by 3-isopropylmalate/(R)-2-methylmalate dehydratase large subunit: leuC (C3E99_11560), leuC (C3E99_18575), C3E99_18865; 3-isopropylmalate/(R)-2-methylmalate dehydratase small subunit: leuD (C3E99_11570), leuD (C3E99_18580), leuD (C3E99_18860). Then: (2R,3S)-3-Isopropylmalate <=> 2-Isopropylmaleate + H2O (R04001, EC 4.2.1.33). Catalysed by 3-isopropylmalate/(R)-2-methylmalate dehydratase large subunit: leuC, C3E99_18865; 3-isopropylmalate/(R)-2-methylmalate dehydratase small subunit: leuD.
3) (2R,3S)-3-Isopropylmalate => 4-Methyl-2-oxopentanoate. (2R,3S)-3-Isopropylmalate + NAD+ <=> (2S)-2-Isopropyl-3-oxosuccinate + NADH + H+ (R04426, EC 1.1.1.85). Catalysed by 3-isopropylmalate dehydrogenase: leuB (C3E99_07685). Then: 4-Methyl-2-oxopentanoate + CO2 <=> (2S)-2-Isopropyl-3-oxosuccinate (R01652). Non-enzymatic.

## Isoleucine biosynthesis, pyruvate => 2-oxobutanoate (module M00535, partly present)
1) Pyruvate => (R)-2-Methylmalate. Reaction R07399. No gene is listed for this step.
2) (R)-2-Methylmalate => 2-Methylmaleate. (R)-2-Methylmalate <=> 2-Methylmaleate + H2O (R03896, EC 4.2.1.35). Catalysed by 3-isopropylmalate/(R)-2-methylmalate dehydratase large subunit: leuC, C3E99_18865; 3-isopropylmalate/(R)-2-methylmalate dehydratase small subunit: leuD.
3) 2-Methylmaleate => D-erythro-3-Methylmalate. 2-Methylmaleate + H2O <=> D-erythro-3-Methylmalate (R03898, EC 4.2.1.35). Catalysed by 3-isopropylmalate/(R)-2-methylmalate dehydratase large subunit: leuC, C3E99_18865; 3-isopropylmalate/(R)-2-methylmalate dehydratase small subunit: leuD.
4) D-erythro-3-Methylmalate => 2-Oxobutanoate. 2-Oxobutanoate + CO2 + NADH + H+ <=> D-erythro-3-Methylmalate + NAD+ (R00994, EC 1.1.1.85). Catalysed by 3-isopropylmalate dehydrogenase: leuB.

## Further reactions
  L-Threonine => 2-Oxobutanoate. L-Threonine <=> 2-Oxobutanoate + Ammonia (R00996, EC 4.3.1.19). Catalysed by threonine dehydratase: C3E99_02210, C3E99_09125.
  3-Methyl-2-oxobutanoic acid => L-Valine. L-Valine + H2O + NAD+ <=> 3-Methyl-2-oxobutanoic acid + Ammonia + NADH + H+ (R01434, EC 1.4.1.9). Catalysed by leucine dehydrogenase: C3E99_05710, C3E99_10370.
  (S)-3-Methyl-2-oxopentanoic acid => L-Isoleucine. L-Isoleucine + NAD+ + H2O <=> (S)-3-Methyl-2-oxopentanoic acid + Ammonia + NADH + H+ (R02196, EC 1.4.1.9). Catalysed by leucine dehydrogenase: C3E99_05710, C3E99_10370.
  L-Leucine <=> 4-Methyl-2-oxopentanoate. L-Leucine + H2O + NAD+ <=> 4-Methyl-2-oxopentanoate + Ammonia + NADH + H+ (R01088, EC 1.4.1.9). Catalysed by leucine dehydrogenase: C3E99_05710, C3E99_10370.
  L-Leucine <=> 4-Methyl-2-oxopentanoate. L-Leucine + 2-Oxoglutarate <=> 4-Methyl-2-oxopentanoate + L-Glutamate (R01090, EC 2.6.1.42). Catalysed by branched-chain amino acid aminotransferase: C3E99_01540, C3E99_08940.

## Modules complete in this genome
  Valine/isoleucine biosynthesis, pyruvate => valine / 2-oxobutanoate => isoleucine (M00019)
  Isoleucine biosynthesis, threonine => 2-oxobutanoate => isoleucine (M00570)
  Leucine biosynthesis, 2-oxoisovalerate => 2-oxoisocaproate (M00432)
